ATP-driven transport in an organism or community that the file does not name
Subsystem of SRR9274671.asm1 (Gibbons-Lab/2021_microbiome_course_data), a genome-scale metabolic model of an organism or community that the file does not name. It holds 12 reactions and 13 genes.
The model file names no subsystems; reactions are grouped by the subsystem or pathway that their identifiers have in BiGG, VMH, KEGG or MetaCyc, so a group may be only a fragment of its pathway.

1. L-arginine transport via ABC system (ARGabc), EC 3.6.3.21
   L-Arginine [extracellular space] + ATP [cytosol] + H2O [cytosol] -> ADP [cytosol] + L-Arginine [cytosol] + H+ [cytosol] + Phosphate [cytosol]
   Genes: k141_13_12 or k141_15_16 or k141_61_19 or k141_64_41 or (k141_13_13 and k141_15_16) or (k141_13_13 and k141_15_15 and k141_15_16)

2. L-asparagine transport via ABC system (ASNabc)
   L-Asparagine [extracellular space] + ATP [cytosol] + H2O [cytosol] -> ADP [cytosol] + L-Asparagine [cytosol] + H+ [cytosol] + Phosphate [cytosol]
   Genes: k141_13_12 or k141_15_16 or k141_61_19 or k141_64_41

3. Glycine transport via ABC system (GLYabc)
   ATP [cytosol] + Glycine [extracellular space] + H2O [cytosol] -> ADP [cytosol] + Glycine [cytosol] + H+ [cytosol] + Phosphate [cytosol]
   Genes: k141_13_12 or k141_15_16 or k141_61_19 or k141_64_41

4. L-lysine transport via ABC system (LYSabc), EC 3.6.3.21
   ATP [cytosol] + H2O [cytosol] + L-Lysine [extracellular space] -> ADP [cytosol] + H+ [cytosol] + L-Lysine [cytosol] + Phosphate [cytosol]
   Genes: k141_13_12 or k141_15_16 or k141_61_19 or k141_64_41 or k141_64_44

5. NAabc
   ATP [cytosol] + H2O [cytosol] + Sodium [extracellular space] -> ADP [cytosol] + H+ [cytosol] + Sodium [cytosol] + Phosphate [cytosol]
   Genes: k141_35_47 or k141_58_32

6. NO3abc
   ATP [cytosol] + H2O [cytosol] + Nitrate [extracellular space] -> ADP [cytosol] + H+ [cytosol] + Nitrate [cytosol] + Phosphate [cytosol]
   Genes: k141_64_68

7. PHEabc
   ATP [cytosol] + H2O [cytosol] + L-Phenylalanine [extracellular space] -> ADP [cytosol] + H+ [cytosol] + L-Phenylalanine [cytosol] + Phosphate [cytosol]
   Genes: k141_13_12 or k141_15_16 or k141_61_19 or k141_64_41

8. Raffinose transport via ABC system (import) (RAFFabc)
   ATP [cytosol] + H2O [cytosol] + Raffinose [extracellular space] -> ADP [cytosol] + H+ [cytosol] + Phosphate [cytosol] + Raffinose [cytosol]
   Genes: k141_22_9

9. L-serine transport via ABC system (SERabc)
   ATP [cytosol] + H2O [cytosol] + L-Serine [extracellular space] -> ADP [cytosol] + H+ [cytosol] + Phosphate [cytosol] + L-Serine [cytosol]
   Genes: k141_13_12 or k141_15_16 or k141_61_19 or k141_64_41

10. L-threonine transport via ABC system (THRabc)
   ATP [cytosol] + H2O [cytosol] + L-Threonine [extracellular space] -> ADP [cytosol] + H+ [cytosol] + Phosphate [cytosol] + L-Threonine [cytosol]
   Genes: k141_13_12 or k141_15_16 or k141_61_19 or k141_64_41 or (k141_32_101 and k141_32_102)

11. TRPabc
   ATP [cytosol] + H2O [cytosol] + L-Tryptophan [extracellular space] -> ADP [cytosol] + H+ [cytosol] + Phosphate [cytosol] + L-Tryptophan [cytosol]
   Genes: k141_13_12 or k141_15_16 or k141_61_19 or k141_64_41

12. TYRabc
   ATP [cytosol] + H2O [cytosol] + L-Tyrosine [extracellular space] -> ADP [cytosol] + H+ [cytosol] + Phosphate [cytosol] + L-Tyrosine [cytosol]
   Genes: k141_13_12 or k141_15_16 or k141_61_19 or k141_64_41